Fatty acid oxidation in Bifidobacterium animalis subsp lactis BS 01
Subsystem of AGORA2 Bifidobacterium animalis subsp lactis BS 01, a genome-scale metabolic model of Bifidobacterium animalis subsp lactis BS 01, version 2.01. It holds 3 reactions and 4 genes.

reaction | equation | compartment | EC | gene rule | PMID
ACAH: O-Acylcarnitine acylhydrolase | H2O + O-Acylcarnitine ⇌ R total + L-Carnitine + H+ | cytosol | - | WP_004217686.1 | -
ACCOAC: Acetyl Coenzyme A Carboxylase | Acetyl-CoA + ATP + Bicarbonate → ADP + H+ + Malonyl-CoA + phosphate | cytosol | 6.4.1.2 | WP_004268954.1 | -
PCOAAT: Palmitoyl-CoA:retinol O-acyltransferase | O2 + Palmitoyl-CoA (n-C16:0CoA) + All-trans-Retinol → Retinyl Palmitate + CoA + H2O | cytosol | - | WP_004217766.1 or FEM_RS05015 | -

Genes: WP_004217686.1, WP_004268954.1, WP_004217766.1, FEM_RS05015